A KEGG organism pathway
Organism: Streptococcus suis 98HAH33 (serotype 2) (Prokaryotes > Bacteria > Bacilli > Streptococcus)
Genes are placed on KEGG's reference pathway by orthology. The organism may not use every step.
Only part of this genome's gene assignments is listed here.

Reaction sequence 1:
1) Acetyl-[acyl-carrier protein] + Malonyl-[acyl-carrier protein] => Acetoacetyl-[acp]. Acetyl-[acyl-carrier protein] + Malonyl-[acyl-carrier protein] <=> Acetoacetyl-[acp] + CO2 + Acyl-carrier protein (R04355, EC 2.3.1.179). Catalysed by 3-oxoacyl-[acyl-carrier-protein] synthase II: SSU98_1806.
2) Acetoacetyl-[acp] => (3R)-3-Hydroxybutanoyl-[acyl-carrier protein]. (3R)-3-Hydroxybutanoyl-[acyl-carrier protein] + NADP+ <=> Acetoacetyl-[acp] + NADPH + H+ (R04533, EC 1.1.1.100). Catalysed by 3-oxoacyl-[acyl-carrier protein] reductase: SSU98_1597, SSU98_1807.
3) (3R)-3-Hydroxybutanoyl-[acyl-carrier protein] => But-2-enoyl-[acyl-carrier protein]. (3R)-3-Hydroxybutanoyl-[acyl-carrier protein] <=> But-2-enoyl-[acyl-carrier protein] + H2O (R04428, EC 4.2.1.59). Catalysed by 3-hydroxyacyl-[acyl-carrier-protein] dehydratase: SSU98_1804.
4) But-2-enoyl-[acyl-carrier protein] => Butyryl-[acp]. Butyryl-[acp] + NAD+ <=> But-2-enoyl-[acyl-carrier protein] + NADH + H+ (R04429, EC 1.3.1.9). Catalysed by enoyl-[acyl-carrier protein] reductase II: SSU98_1809.
5) Butyryl-[acp] + Malonyl-[acyl-carrier protein] => 3-Oxohexanoyl-[acp]. Butyryl-[acp] + Malonyl-[acyl-carrier protein] <=> 3-Oxohexanoyl-[acp] + CO2 + Acyl-carrier protein (R04952, EC 2.3.1.179). Catalysed by 3-oxoacyl-[acyl-carrier-protein] synthase II: SSU98_1806.
6) 3-Oxohexanoyl-[acp] => (3R)-3-Hydroxyhexanoyl-[acyl-carrier protein]. (3R)-3-Hydroxyhexanoyl-[acyl-carrier protein] + NADP+ <=> 3-Oxohexanoyl-[acp] + NADPH + H+ (R04953, EC 1.1.1.100). Catalysed by 3-oxoacyl-[acyl-carrier protein] reductase: SSU98_1597, SSU98_1807.
7) (3R)-3-Hydroxyhexanoyl-[acyl-carrier protein] => trans-Hex-2-enoyl-[acp]. (3R)-3-Hydroxyhexanoyl-[acyl-carrier protein] <=> trans-Hex-2-enoyl-[acp] + H2O (R04954, EC 4.2.1.59). Catalysed by 3-hydroxyacyl-[acyl-carrier-protein] dehydratase: SSU98_1804.
8) trans-Hex-2-enoyl-[acp] => Hexanoyl-[acp]. Hexanoyl-[acp] + NAD+ <=> trans-Hex-2-enoyl-[acp] + NADH + H+ (R04955, EC 1.3.1.9). Catalysed by enoyl-[acyl-carrier protein] reductase II: SSU98_1809.
9) Hexanoyl-[acp] + Malonyl-[acyl-carrier protein] => 3-Oxooctanoyl-[acp]. Hexanoyl-[acp] + Malonyl-[acyl-carrier protein] <=> 3-Oxooctanoyl-[acp] + CO2 + Acyl-carrier protein (R04957, EC 2.3.1.179). Catalysed by 3-oxoacyl-[acyl-carrier-protein] synthase II: SSU98_1806.
10) 3-Oxooctanoyl-[acp] => (3R)-3-Hydroxyoctanoyl-[acyl-carrier protein]. (3R)-3-Hydroxyoctanoyl-[acyl-carrier protein] + NADP+ <=> 3-Oxooctanoyl-[acp] + NADPH + H+ (R04536, EC 1.1.1.100). Catalysed by 3-oxoacyl-[acyl-carrier protein] reductase: SSU98_1597, SSU98_1807.
11) (3R)-3-Hydroxyoctanoyl-[acyl-carrier protein] => trans-Oct-2-enoyl-[acp]. (3R)-3-Hydroxyoctanoyl-[acyl-carrier protein] <=> trans-Oct-2-enoyl-[acp] + H2O (R04537, EC 4.2.1.59). Catalysed by 3-hydroxyacyl-[acyl-carrier-protein] dehydratase: SSU98_1804.
12) trans-Oct-2-enoyl-[acp] => Octanoyl-[acp]. Octanoyl-[acp] + NAD+ <=> trans-Oct-2-enoyl-[acp] + NADH + H+ (R04958, EC 1.3.1.9). Catalysed by enoyl-[acyl-carrier protein] reductase II: SSU98_1809.
13) Octanoyl-[acp] + Malonyl-[acyl-carrier protein] => 3-Oxodecanoyl-[acp]. Octanoyl-[acp] + Malonyl-[acyl-carrier protein] <=> 3-Oxodecanoyl-[acp] + CO2 + Acyl-carrier protein (R04960, EC 2.3.1.179). Catalysed by 3-oxoacyl-[acyl-carrier-protein] synthase II: SSU98_1806.
14) 3-Oxodecanoyl-[acp] => (3R)-3-Hydroxydecanoyl-[acyl-carrier protein]. (3R)-3-Hydroxydecanoyl-[acyl-carrier protein] + NADP+ <=> 3-Oxodecanoyl-[acp] + NADPH (R04534, EC 1.1.1.100). Catalysed by 3-oxoacyl-[acyl-carrier protein] reductase: SSU98_1597, SSU98_1807.
15) (3R)-3-Hydroxydecanoyl-[acyl-carrier protein] => trans-Dec-2-enoyl-[acp]. (3R)-3-Hydroxydecanoyl-[acyl-carrier protein] <=> trans-Dec-2-enoyl-[acp] + H2O (R04535, EC 4.2.1.59). Catalysed by 3-hydroxyacyl-[acyl-carrier-protein] dehydratase: SSU98_1804.
16) trans-Dec-2-enoyl-[acp] => Decanoyl-[acp]. Decanoyl-[acp] + NAD+ <=> trans-Dec-2-enoyl-[acp] + NADH + H+ (R04961, EC 1.3.1.9). Catalysed by enoyl-[acyl-carrier protein] reductase II: SSU98_1809.
17) Decanoyl-[acp] + Malonyl-[acyl-carrier protein] => 3-Oxododecanoyl-[acp]. Decanoyl-[acp] + Malonyl-[acyl-carrier protein] <=> 3-Oxododecanoyl-[acp] + CO2 + Acyl-carrier protein (R04963, EC 2.3.1.179). Catalysed by 3-oxoacyl-[acyl-carrier-protein] synthase II: SSU98_1806.
18) 3-Oxododecanoyl-[acp] => (3R)-3-Hydroxydodecanoyl-[acyl-carrier protein]. (3R)-3-Hydroxydodecanoyl-[acyl-carrier protein] + NADP+ <=> 3-Oxododecanoyl-[acp] + NADPH + H+ (R04964, EC 1.1.1.100). Catalysed by 3-oxoacyl-[acyl-carrier protein] reductase: SSU98_1597, SSU98_1807.
19) (3R)-3-Hydroxydodecanoyl-[acyl-carrier protein] => trans-Dodec-2-enoyl-[acp]. (3R)-3-Hydroxydodecanoyl-[acyl-carrier protein] <=> trans-Dodec-2-enoyl-[acp] + H2O (R04965, EC 4.2.1.59). Catalysed by 3-hydroxyacyl-[acyl-carrier-protein] dehydratase: SSU98_1804.
20) trans-Dodec-2-enoyl-[acp] => Dodecanoyl-[acyl-carrier protein]. Dodecanoyl-[acyl-carrier protein] + NAD+ <=> trans-Dodec-2-enoyl-[acp] + NADH + H+ (R04724, EC 1.3.1.9). Catalysed by enoyl-[acyl-carrier protein] reductase II: SSU98_1809.
21) Dodecanoyl-[acyl-carrier protein] + Malonyl-[acyl-carrier protein] => 3-Oxotetradecanoyl-[acp]. Dodecanoyl-[acyl-carrier protein] + Malonyl-[acyl-carrier protein] <=> 3-Oxotetradecanoyl-[acp] + CO2 + Acyl-carrier protein (R04726, EC 2.3.1.179). Catalysed by 3-oxoacyl-[acyl-carrier-protein] synthase II: SSU98_1806.
22) 3-Oxotetradecanoyl-[acp] => (3R)-3-Hydroxytetradecanoyl-[acyl-carrier protein]. (3R)-3-Hydroxytetradecanoyl-[acyl-carrier protein] + NADP+ <=> 3-Oxotetradecanoyl-[acp] + NADPH + H+ (R04566, EC 1.1.1.100). Catalysed by 3-oxoacyl-[acyl-carrier protein] reductase: SSU98_1597, SSU98_1807.
23) (3R)-3-Hydroxytetradecanoyl-[acyl-carrier protein] => trans-Tetradec-2-enoyl-[acp]. (3R)-3-Hydroxytetradecanoyl-[acyl-carrier protein] <=> trans-Tetradec-2-enoyl-[acp] + H2O (R04568, EC 4.2.1.59). Catalysed by 3-hydroxyacyl-[acyl-carrier-protein] dehydratase: SSU98_1804.
24) trans-Tetradec-2-enoyl-[acp] => Tetradecanoyl-[acp]. Tetradecanoyl-[acp] + NAD+ <=> trans-Tetradec-2-enoyl-[acp] + NADH + H+ (R04966, EC 1.3.1.9). Catalysed by enoyl-[acyl-carrier protein] reductase II: SSU98_1809.
25) Tetradecanoyl-[acp] + Malonyl-[acyl-carrier protein] => 3-Oxohexadecanoyl-[acp]. Tetradecanoyl-[acp] + Malonyl-[acyl-carrier protein] <=> 3-Oxohexadecanoyl-[acp] + CO2 + Acyl-carrier protein (R04968, EC 2.3.1.179). Catalysed by 3-oxoacyl-[acyl-carrier-protein] synthase II: SSU98_1806.
26) 3-Oxohexadecanoyl-[acp] => (3R)-3-Hydroxypalmitoyl-[acyl-carrier protein]. (3R)-3-Hydroxypalmitoyl-[acyl-carrier protein] + NADP+ <=> 3-Oxohexadecanoyl-[acp] + NADPH + H+ (R04543, EC 1.1.1.100). Catalysed by 3-oxoacyl-[acyl-carrier protein] reductase: SSU98_1597, SSU98_1807.
27) (3R)-3-Hydroxypalmitoyl-[acyl-carrier protein] => trans-Hexadec-2-enoyl-[acp]. (3R)-3-Hydroxypalmitoyl-[acyl-carrier protein] <=> trans-Hexadec-2-enoyl-[acp] + H2O (R04544, EC 4.2.1.59). Catalysed by 3-hydroxyacyl-[acyl-carrier-protein] dehydratase: SSU98_1804.
28) trans-Hexadec-2-enoyl-[acp] => Hexadecanoyl-[acp]. Hexadecanoyl-[acp] + NAD+ <=> trans-Hexadec-2-enoyl-[acp] + NADH + H+ (R04969, EC 1.3.1.9). Catalysed by enoyl-[acyl-carrier protein] reductase II: SSU98_1809.

Reaction sequence 2 (genes listed for only part of it):
1) Acetyl-CoA => Malonyl-CoA. ATP + Acetyl-CoA + HCO3- <=> ADP + Orthophosphate + Malonyl-CoA (R00742, EC 6.4.1.2). Catalysed by acetyl-CoA carboxylase, biotin carboxylase subunit: SSU98_1803; acetyl-CoA carboxylase carboxyl transferase subunit alpha: SSU98_1801; acetyl-CoA carboxylase carboxyl transferase subunit beta: SSU98_1802; acetyl-CoA carboxylase biotin carboxyl carrier protein: SSU98_1805.
2) Malonyl-CoA => Malonyl-[acyl-carrier protein]. Malonyl-CoA + Acyl-carrier protein <=> CoA + Malonyl-[acyl-carrier protein] (R01626, EC 2.3.1.39). Catalysed by [acyl-carrier-protein] S-malonyltransferase: SSU98_1808.
3) From the substrate of step 1: Acetyl-CoA => Acetyl-[acyl-carrier protein]. Reaction R01624.
4) Acetyl-[acyl-carrier protein] + Malonyl-[acyl-carrier protein] => Acetoacetyl-[acp]. Reaction R04355 (SSU98_1806), as in step 1 of reaction sequence 1.
* Alternative to steps 3-4: Acetyl-CoA + Malonyl-[acyl-carrier protein] => Acetoacetyl-[acp]. Acetyl-CoA + Malonyl-[acyl-carrier protein] <=> Acetoacetyl-[acp] + CoA + CO2 (R10707, EC 2.3.1.180). Catalysed by 3-oxoacyl-[acyl-carrier-protein] synthase III: SSU98_1811.

Further reactions:
* 3-Oxohexanoyl-CoA <=> Butanoyl-CoA + Acetyl-CoA. Acetyl-CoA + Butanoyl-CoA <=> CoA + 3-Oxohexanoyl-CoA (R01177, EC 2.3.1.9). Catalysed by acetyl-CoA C-acetyltransferase: SSU98_1651.
* Acetoacetyl-CoA <=> Acetyl-CoA. 2 Acetyl-CoA <=> CoA + Acetoacetyl-CoA (R00238, EC 2.3.1.9). Catalysed by acetyl-CoA C-acetyltransferase: SSU98_1651.
* Hexadecanoyl-[acp] => 3-Oxostearoyl-[acp]. Hexadecanoyl-[acp] + Malonyl-[acyl-carrier protein] <=> 3-Oxostearoyl-[acp] + Acyl-carrier protein + CO2 (R07762, EC 2.3.1.179). Catalysed by 3-oxoacyl-[acyl-carrier-protein] synthase II: SSU98_1806.
* 3-Oxostearoyl-[acp] => (3R)-3-Hydroxyoctadecanoyl-[acyl-carrier protein]. 3-Oxostearoyl-[acp] + NADPH + H+ <=> (3R)-3-Hydroxyoctadecanoyl-[acyl-carrier protein] + NADP+ (R07763, EC 1.1.1.100). Catalysed by 3-oxoacyl-[acyl-carrier protein] reductase: SSU98_1597, SSU98_1807.
* (3R)-3-Hydroxyoctadecanoyl-[acyl-carrier protein] => (2E)-Octadecenoyl-[acp]. (3R)-3-Hydroxyoctadecanoyl-[acyl-carrier protein] <=> (2E)-Octadecenoyl-[acp] + H2O (R07764, EC 2.3.1.-, 4.2.1.-). Catalysed by 3-hydroxyacyl-[acyl-carrier-protein] dehydratase: SSU98_1804.
* (2E)-Octadecenoyl-[acp] => Octadecanoyl-[acyl-carrier protein]. (2E)-Octadecenoyl-[acp] + NADH + H+ <=> Octadecanoyl-[acyl-carrier protein] + NAD+ (R07765, EC 1.3.1.9). Catalysed by enoyl-[acyl-carrier protein] reductase II: SSU98_1809.

This pathway is Fatty acid metabolism - Streptococcus suis 98HAH33 (serotype 2).
KEGG pathway ssv01212
Class: Pathway map

Modules complete in this genome:
* Fatty acid biosynthesis, initiation (M00082)
* Fatty acid biosynthesis, elongation (M00083)
